Tyrosine, Tryptophan, and Phenylalanine Metabolism in Prevotella salivae DSM 15606
Subsystem of EMBL GEMs Prevotella salivae DSM 15606, a genome-scale metabolic model of Prevotella salivae DSM 15606. It holds 21 reactions and 21 genes.
The model file names no subsystems; reactions are grouped by the subsystem or pathway that their identifiers have in BiGG, VMH, KEGG or MetaCyc, so a group may be only a fragment of its pathway.

1. 3-deoxy-D-arabino-heptulosonate 7-phosphate synthetase, EC 2.5.1.54
   D-Erythrose 4-phosphate + H2O + Phosphoenolpyruvate -> 2-Dehydro-3-deoxy-D-arabino-heptonate 7-phosphate + Phosphate  (cytosol)
   Genes: WP_007133321.1

2. 3-dehydroquinate synthase, EC 4.2.3.4
   2-Dehydro-3-deoxy-D-arabino-heptonate 7-phosphate -> 3-Dehydroquinate + Phosphate  (cytosol)
   Genes: WP_007134833.1 or WP_044078654.1

3. 3-dehydroquinate dehydratase, irreversible, EC 4.2.1.10
   3-Dehydroquinate -> 3-Dehydroshikimate + H2O  (cytosol)
   Genes: WP_044079170.1

4. Shikimate dehydrogenase, EC 1.1.1.282
   3-Dehydroshikimate + H+ + NADPH <-> NADP+ + Shikimate  (cytosol)
   Genes: WP_007133547.1

5. Shikimate kinase, EC 2.7.1.71
   ATP + Shikimate -> ADP + H+ + Shikimate 5-phosphate  (cytosol)
   Genes: WP_007134833.1

6. 3-phosphoshikimate 1-carboxyvinyltransferase, EC 2.5.1.19
   Phosphoenolpyruvate + Shikimate 5-phosphate <-> 5-O-(1-Carboxyvinyl)-3-phosphoshikimate + Phosphate  (cytosol)
   Genes: WP_007134451.1

7. Chorismate synthase, EC 4.2.3.5
   5-O-(1-Carboxyvinyl)-3-phosphoshikimate -> Chorismate + Phosphate  (cytosol)
   Genes: WP_044078950.1

8. Anthranilate synthase, EC 4.1.3.27
   Chorismate + L-Glutamine -> Anthranilate + L-Glutamate + H+ + Pyruvate  (cytosol)
   Genes: WP_007135249.1

9. Anthranilate phosphoribosyltransferase, EC 2.4.2.18
   Anthranilate + 5-Phospho-alpha-D-ribose 1-diphosphate -> Diphosphate + N-(5-Phospho-D-ribosyl)anthranilate  (cytosol)

10. Phosphoribosylanthranilate isomerase (irreversible), EC 5.3.1.24
   N-(5-Phospho-D-ribosyl)anthranilate -> 1-(2-Carboxyphenylamino)-1-deoxy-D-ribulose 5-phosphate  (cytosol)
   Genes: WP_007134070.1

11. Indole-3-glycerol-phosphate synthase, EC 4.1.1.48
   1-(2-Carboxyphenylamino)-1-deoxy-D-ribulose 5-phosphate + H+ -> C'-(3-Indolyl)-glycerol 3-phosphate + CO2 + H2O  (cytosol)
   Genes: WP_007134070.1 or WP_007134071.1

12. Tryptophan synthase (indoleglycerol phosphate), EC 4.2.1.20
   C'-(3-Indolyl)-glycerol 3-phosphate + L-Serine -> Glyceraldehyde 3-phosphate + H2O + L-Tryptophan  (cytosol)

13. Tryptophan synthase (indoleglycerol phosphate), EC 4.2.1.20
   C'-(3-Indolyl)-glycerol 3-phosphate -> Glyceraldehyde 3-phosphate + Indole  (cytosol)

14. Tryptophan synthase (indole), EC 4.2.1.20
   Indole + L-Serine -> H2O + L-Tryptophan  (cytosol)
   Genes: WP_007135547.1

15. Phenylalanine transaminase, EC 2.6.1.9
   2-Oxoglutarate + L-Phenylalanine <-> L-Glutamate + Phenylpyruvate  (cytosol)
   Genes: WP_007134124.1 or WP_007134419.1 or WP_007135185.1 or WP_044078978.1

16. Tyrosine transaminase, EC 2.6.1.1, 2.6.1.5, 2.6.1.57
   2-Oxoglutarate + L-Tyrosine <-> 3-(4-Hydroxyphenyl)pyruvate + L-Glutamate  (cytosol)
   Genes: WP_007134124.1 or WP_007134419.1 or WP_007135185.1 or WP_044078978.1

17. Indolepyruvate ferredoxin oxidoreductase (phenylpyvurate)
   CoA + Phenylpyruvate + Ferredoxin (oxidized form 4:2) <-> CO2 + H+ + Phenylacetyl-CoA + Ferredoxin (reduced form 4:2)  (cytosol)
   Genes: WP_007135474.1 and WP_007135475.1 and WP_007135477.1 and WP_044079215.1

18. Chorismate mutase, EC 5.4.99.5
   Chorismate -> Prephenate  (cytosol)
   Genes: WP_007133318.1 or WP_007133321.1 or WP_007133322.1

19. Prephenate dehydrogenase, EC 1.3.1.12
   NAD+ + Prephenate -> 3-(4-Hydroxyphenyl)pyruvate + CO2 + NADH  (cytosol)
   Genes: WP_007133322.1

20. Prephenate dehydratase, EC 4.2.1.91
   H+ + Prephenate -> CO2 + H2O + Phenylpyruvate  (cytosol)
   Genes: WP_007133318.1

21. Indole 3 pyruvate decarboxylase, EC 4.1.1.74
   H+ + Indolepyruvate <-> CO2 + Indole 3 acetaldehyde  (cytosol)

Genes: WP_007135249.1, WP_007133318.1, WP_007133321.1, WP_007133322.1, WP_044078950.1, WP_007134833.1, WP_044078654.1, WP_044079170.1, WP_007134070.1, WP_007134071.1, WP_007135474.1, WP_007135475.1, WP_007135477.1, WP_044079215.1, WP_007134124.1, WP_007134419.1, WP_007135185.1, WP_044078978.1, WP_007134451.1, WP_007133547.1, WP_007135547.1